One subsystem of agita_genomic (mishakula-group/Dechloromonas_agitata_GSM), a genome-scale metabolic model of an organism or community that the file does not name: 4 reactions and 1 gene.

1. 4-Carboxymethylenebut-2-en-4-olide lactonohydrolase, EC 3.1.1.45
   H2O-c0 + 4-Carboxymethylenebut-2-en-4-olide => H+-c0 + Maleylacetate  (cytosol)
   Genes: NZ_KI912532_1_667657_666794

2. 5-fluoromuconolactone lactonohydrolase, EC 3.1.1.45
   H2O-c0 + 5-Fluoromuconolactone <=> 2 H+-c0 + Maleylacetate + F-  (cytosol)
   Genes: NZ_KI912532_1_667657_666794

3. 4-fluoromuconolactone lactonohydrolase, EC 3.1.1.45
   H2O-c0 + 4-Fluoromuconolactone <=> 2 H+-c0 + Maleylacetate + F-  (cytosol)
   Genes: NZ_KI912532_1_667657_666794

4. 4-carboxymethylenebut-2-en-4-olide lactonohydrolase, EC 3.1.1.45
   H2O-c0 + trans-4-Carboxymethylenebut-2-en-4-olide => H+-c0 + Maleylacetate  (cytosol)
   Genes: NZ_KI912532_1_667657_666794

Subsystem: 3-chlorocatechol degradation I (ortho)